Phenylpropanoid biosynthesis in Leptospira interrogans serovar Linhai str. 56609
Subsystem of 1395589.3 (emmamglass/PATHGENN), a genome-scale metabolic model of Leptospira interrogans serovar Linhai str. 56609. It holds 3 reactions and 4 genes.
The model file names no subsystems; reactions are grouped by the subsystem or pathway that their identifiers have in BiGG, VMH, KEGG or MetaCyc, so a group may be only a fragment of its pathway.
The model names genes by KEGG entries, such as npu:Npun_R3683. These are probably homologs, not this organism's own genes.

- 5-Hydroxyferuloyl-CoA + S-Adenosyl-L-methionine <=> Sinapoyl-CoA + S-Adenosyl-homocysteine + H+ in the cytosol. S-Adenosyl-L-Methionine:Caffeoyl-Coa 3-O-Methyltransferase (EC 2.1.1.104), encoded by npu:Npun_R3683 or hyj:FHG12_12845.
- 4-Coumarate + H+ => 4-Vinylphenol + CO2 in the cytosol. phenylacrylic acid decarboxylase (EC 4.1.1.-), encoded by din:Selin_2041 or lil:LA_2335.
- Caffeate + H+ => 3,4-Dihydroxystyrene + CO2 in the cytosol. rxn02415 (EC 4.1.1.-), encoded by din:Selin_2041 or lil:LA_2335.